AGORA2 Burkholderia cepacia GG4: Lysine metabolism
Organism: Burkholderia cepacia GG4
17 reactions and 20 genes.

reaction | equation | compartment | EC | gene rule | PMID
3ABUTCOAL: 3-aminobutyryl-CoA ammonia-lyase | L-3-Aminobutyryl-CoA + H+ => crotonoyl-CoA(4-) + Ammonium | cytosol | 4.3.1.14 | g.23290.CDS.3095 | -
4HTHDS: 4-hydroxy-tetrahydrodipicolinate synthase | L-Aspartate 4-semialdehyde + Pyruvate <=> 4-hydroxy-tetrahydrodipicolinate + H2O + H+ | cytosol | - | 1009846.3.1397.peg | -
4HTHDR: 4-hydroxy-tetrahydrodipicolinate reductase | 4-hydroxy-tetrahydrodipicolinate + H+ + NADH <=> H2O + NAD+ + 2,3,4,5-Tetrahydrodipicolinate | cytosol | - | 1009846.3.2998.peg or 1009846.3.3806.peg | -
DHDPRyr: Dihydrodipicolinate reductase (NADPH), reversible | 2,3-Dihydrodipicolinate + H+ + NADPH <=> NADP+ + 2,3,4,5-Tetrahydrodipicolinate | cytosol | 1.3.1.26 | - | -
L2A6OD2s: 2,3,4,5-Tetrahydrodipicolinate conversion to L-2-Amino-6-oxopimelate (spontaneous) | H2O + H+ + 2,3,4,5-Tetrahydrodipicolinate => L-2-Amino-6-oxopimelate | cytosol | - | - | -
THDPS: tetrahydrodipicolinate succinylase | H2O + Succinyl-CoA + 2,3,4,5-Tetrahydrodipicolinate => CoA + N-Succinyl-2-L-amino-6-oxoheptanedioate | cytosol | 2.3.1.117 | 1009846.3.1474.peg | -
SDPTA: succinyldiaminopimelate transaminase | 2-Oxoglutarate + N-Succinyl-LL-2,6-diaminoheptanedioate <=> L-glutamate + N-Succinyl-2-L-amino-6-oxoheptanedioate | cytosol | 2.6.1.17 | 1009846.3.1475_9.peg or 1009846.3.2439.peg | -
APTNAT: 5-aminopentanoate:2-oxoglutarate aminotransferase | 5-Aminopentanoate + 2-Oxoglutarate <=> L-glutamate + 5-Oxopentanoate | cytosol | 2.6.1.48 | - | -
OXPTNDH: glutarate-semialdehyde:NAD+ oxidoreductase | H2O + NAD+ + 5-Oxopentanoate <=> Glutarate + 2 H+ + NADH | cytosol | 1.2.1.20 | - | -
GLCOAS: glutaryl-CoA synthetase | ATP + CoA + Glutarate => ADP + glutaryl-CoA(5-) + phosphate | cytosol | 6.2.1.6 | - | -
ACCOALYS2: Lysine biosynthesis AAA pathway 2/AcetylCoA to Lysine | N2-Acetyl-L-aminoadipyl-delta-phosphate + NADPH => N2-Acetyl-L-aminoadipate semialdehyde + NADP+ + phosphate | cytosol | - | g.23290.CDS.5485 | -
DAPDA: N-acetyl-L,L-diaminopimelate deacetylase | H2O + N6-Acetyl-LL-2,6-diaminoheptanedioate <=> LL-2,6-Diaminoheptanedioate + Acetate | cytosol | 3.5.1.47 | 1009846.3.369_17.peg | -
DAPDC: diaminopimelate decarboxylase | meso-2,6-Diaminoheptanedioate + H+ => CO2 + L-lysine | cytosol | 4.1.1.20 | 1009846.3.2256_22.peg or 1009846.3.3326_22.peg or 1009846.3.3336_21.peg or 1009846.3.406_22.peg or 1009846.3.5008_21.peg or 1009846.3.5268_21.peg or 1009846.3.5324_22.peg or 1009846.3.5447_22.peg or 1009846.3.693_22.peg | -
LYSDC: lysine decarboxylase | H+ + L-lysine => 1,5-Diaminopentane + CO2 | cytosol | 4.1.1.18 | g.23290.CDS.2942 | -
DAPAT: Cadaverine aminotranferase | 1,5-Diaminopentane + 2-Oxoglutarate => L-glutamate + H2O + H+ + Piperideine | cytosol | - | - | -
PPRDNDH: Piperideine dehydrogenase | 2 H2O + NAD+ + Piperideine => 5-Aminopentanoate + H+ + NADH | cytosol | 1.5.1 | - | -
SDPDS: succinyl-diaminopimelate desuccinylase | H2O + N-Succinyl-LL-2,6-diaminoheptanedioate => LL-2,6-Diaminoheptanedioate + Succinate | cytosol | 3.5.1.18 | 1009846.3.1472.peg | -